AGORA2 Enterococcus faecalis R508: Nucleotide interconversion
Organism: Enterococcus faecalis R508
75 reactions and 55 genes.

reaction | equation | compartment | EC | gene rule | PMID
2,3-Cyclic UMP 3-nucleotidohydrolase | 2,3-cyclic UMP(1-) + H2O → 3-UMP(2-) + H+ | cytosol | 3.1.4.16 | HMPREF1344_RS03935 or WP_002419148.1 | -
2,3-Cyclic CMP 3-nucleotidohydrolase | 2,3-Cyclic CMP + H2O → 3-cmp + H+ | cytosol | 3.1.4.16 | HMPREF1344_RS03935 or WP_002419148.1 | -
2,3-Cyclic AMP 3-nucleotidohydrolase | 2,3-Cyclic AMP + H2O → 3-AMP(2-) + H+ | cytosol | 3.1.4.16 | WP_002419148.1 or HMPREF1344_RS03935 | -
2,3-Cyclic GMP 3-nucleotidohydrolase | 2,3-Cyclic GMP + H2O → 3-GMP + H+ | cytosol | 3.1.4.16 | HMPREF1344_RS03935 or WP_002419148.1 | -
Adenylate Kinase | AMP + ATP ⇌ 2 ADP | cytosol | 2.7.4.3 | 1134801.3.817_17.peg | -
Adentylate Kinase (GTP) | AMP + GTP ⇌ ADP + GDP | cytosol | 2.7.4.10, 2.7.4.4 | 1134801.3.817_17.peg | -
Adenylate Cyclase | ATP → 3,5-cyclic AMP(1-) + Diphosphate | cytosol | 4.6.1.1 | HMPREF1344_RS08390 or HMPREF1344_RS08390 | -
ADPribose Diphosphatase | ADPribose + H2O → AMP + 2 H+ + alpha-D-Ribose 5-phosphate | cytosol | 3.6.1.13 | WP_002367189.1 or HMPREF1344_RS08305 | -
3, 5-Bisphosphate Nucleotidase | H2O + adenosine 3,5-bismonophosphate(4-) → AMP + phosphate | cytosol | 3.1.3.7, 3.1.3.97 | - | -
ATPcytidine 5-Phosphotransferase | ATP + Cytidine → ADP + CMP + H+ | cytosol | 2.7.1.213, 2.7.1.48 | HMPREF1344_RS15375 or WP_002355702.1 | -
cytidine kinase (GTP) | Cytidine + GTP → CMP + GDP + H+ | cytosol | 2.7.1.213, 2.7.1.48 | HMPREF1344_RS15375 or WP_002355702.1 | -
Cytidylate Kinase (CMP) | ATP + CMP ⇌ ADP + CDP | cytosol | 2.7.4.14, 2.7.4.25 | WP_002357612.1 or HMPREF1344_RS16655 | -
adenylate kinase (CTP) | AMP + CTP ⇌ ADP + CDP | cytosol | - | 1134801.3.817_17.peg | -
Nucleoside-Diphosphate Kinase (ATP:CDP) | ATP + CDP ⇌ ADP + CTP | cytosol | 2.7.4.6 | HMPREF1344_RS03345 or WP_002419116.1 | -
ribonucleoside-triphosphate reductase (CTP) | CTP + Reduced thioredoxin → dCTP + H2O + Oxidized thioredoxin | cytosol | 1.17.4.2 | HMPREF1344_RS05695 | -
adenylate kinase (dCTP) | AMP + dCTP ⇌ ADP + dCDP | cytosol | - | 1134801.3.817_17.peg | -
Cytidylate Kinase (dCMP) | ATP + dCMP ⇌ ADP + dCDP | cytosol | 2.7.4.13, 2.7.4.14, 2.7.4.25 | WP_002357612.1 or HMPREF1344_RS16655 | -
Nucleoside-Diphosphate Kinase (ATP:dCDP) | ATP + dCDP ⇌ ADP + dCTP | cytosol | 2.7.4.6 | HMPREF1344_RS03345 or WP_002419116.1 | -
Ribonucleoside-Diphosphate Reductase (CDP) | CDP + Reduced thioredoxin → dCDP + H2O + Oxidized thioredoxin | cytosol | 1.17.4.1 | HMPREF1344_RS04770 and (HMPREF1344_RS04760 or HMPREF1344_RS05935) and HMPREF1344_RS04765 | -
Deoxyuridine Kinase (ATP:Deoxyuridine) | ATP + Deoxyuridine → ADP + dUMP + H+ | cytosol | 2.7.1.145, 2.7.1.21 | WP_002356618.1 or HMPREF1344_RS08925 | -
Thymidylate Synthase | dUMP + 5,10-Methylenetetrahydrofolate → 7,8-Dihydrofolate + dTMP | cytosol | 2.1.1.45 | 1134801.3.2571_20.peg | -
DTMP Kinase | ATP + dTMP → ADP + dTDP | cytosol | 2.7.4.12, 2.7.4.13, 2.7.4.9 | HMPREF1344_RS05745 or WP_002356366.1 | -
adenylate kinase (dTTP) | AMP + dTTP ⇌ ADP + dTDP | cytosol | - | 1134801.3.817_17.peg | -
Nucleoside-Diphosphate Kinase (ATP:dTDP) | ATP + dTDP ⇌ ADP + dTTP | cytosol | 2.7.4.6 | HMPREF1344_RS03345 or WP_002419116.1 | -
ATP:dUMP Phosphotransferase | ATP + dUMP ⇌ ADP + dUDP | cytosol | 3.2.1.18 | HMPREF1344_RS10230 or HMPREF1344_RS08735 or WP_002409632.1 or WP_002354915.1 | -
adenylate kinase (dUTP) | AMP + dUTP ⇌ ADP + dUDP | cytosol | - | 1134801.3.817_17.peg | -
Nucleoside-Diphosphate Kinase (ATP:dUDP) | ATP + dUDP ⇌ ADP + dUTP | cytosol | 2.7.4.6 | HMPREF1344_RS03345 or WP_002419116.1 | -
Deoxyuridine Phosphorylase | Deoxyuridine + phosphate ⇌ 2-Deoxy-D-ribose 1-phosphate + uracil | cytosol | 2.4.2.1, 2.4.2.2, 2.4.2.3, 2.4.2.4 | (HMPREF1344_RS07610 or HMPREF1344_RS07605) or (HMPREF1344_RS07655 or WP_025188640.1) or (WP_002356180.1 or WP_002359338.1) | -
Inosine hydrolase | H2O + Inosine → Hypoxanthine + D-ribose | cytosol | 3.2.2.8 | (HMPREF1344_RS13270 or WP_002367139.1) or WP_002419374.1 | -
hypoxanthine dehydrogenase | H2O + Hypoxanthine + NAD+ → H+ + NADH + Xanthine | cytosol | 1.17.1.4 | HMPREF1344_RS08855 or HMPREF1344_RS08855 | -
Purine-Nucleoside Phosphorylase (Xanthosine) | phosphate + xanthosine ⇌ alpha-D-Ribose 1-phosphate + Xanthine | cytosol | 2.4.2.-, 2.4.2.1 | (HMPREF1344_RS07605 or HMPREF1344_RS07610) or (WP_002356180.1 or WP_002359338.1) | -
Purine-Nucleoside Phosphorylase (Adenosine) | Adenosine + phosphate ⇌ Adenine + alpha-D-Ribose 1-phosphate | cytosol | 2.4.2.1 | (HMPREF1344_RS07605 or HMPREF1344_RS07610) or (WP_002359338.1 or WP_002356180.1) | -
adenine deaminase | Adenine + H2O + H+ → Hypoxanthine + Ammonium | cytosol | 3.5.4.2 | HMPREF1344_RS04105 or WP_002419163.1 | -
Nucleoside-Diphosphate Kinase (ATP:GDP) | ATP + GDP ⇌ ADP + GTP | cytosol | 2.7.4.6 | HMPREF1344_RS03345 or WP_002419116.1 | -
Nucleoside-Diphosphate Kinase (ATP:DIDP) | ATP + dIDP ⇌ ADP + dITP(4-) | cytosol | 2.7.4.6 | WP_002419116.1 | -
Nucleoside-Diphosphate Kinase (ATP:UDP) | ATP + UDP ⇌ ADP + UTP | cytosol | 2.7.4.6 | 1134801.3.20_16.peg | -
CTP Synthase (NH3) | ATP + Ammonium + UTP → ADP + CTP + 2 H+ + phosphate | cytosol | 6.3.4.2 | HMPREF1344_RS12765 | -
UTPcytidine 5-phosphotransferase | Cytidine + UTP → CMP + H+ + UDP | cytosol | 2.7.1.48 | HMPREF1344_RS15375 or WP_002355702.1 | -
ribonucleoside-triphosphate reductase (UTP) | Reduced thioredoxin + UTP → dUTP + H2O + Oxidized thioredoxin | cytosol | 1.17.4.2 | HMPREF1344_RS05695 | -
Uridine triphosphate:AMP phosphotransferase | AMP + UTP ⇌ ADP + UDP | cytosol | 2.7.4.10 | 1134801.3.817_17.peg | -
ATP:nucleoside-phosphate phosphotransferase | ATP + Nucleoside phosphate ⇌ ADP + Nucleoside diphosphate | cytosol | - | HMPREF1344_RS08735 or HMPREF1344_RS10230 or WP_002354915.1 or WP_002409632.1 | -
5-Nucleotidase (AMP) | AMP + H2O → Adenosine + phosphate | cytosol | 3.1.3.5 | WP_002415851.1 | -
Adenosine Kinase | Adenosine + ATP → ADP + AMP + H+ | cytosol | 2.7.1.20, 2.7.1.74 | WP_002390402.1 or HMPREF1344_RS07030 | -
Ribonucleoside-Diphosphate Reductase (ADP) | ADP + Reduced thioredoxin → dADP + H2O + Oxidized thioredoxin | cytosol | 1.17.4.1 | HMPREF1344_RS04765 and HMPREF1344_RS04770 and (HMPREF1344_RS05935 or HMPREF1344_RS04760) | -
adenylate kinase (dATP) | AMP + dATP ⇌ ADP + dADP | cytosol | - | 1134801.3.817_17.peg | -
guanylate kinase (GMPdATP) | dATP + GMP ⇌ dADP + GDP | cytosol | 2.7.4.8 | WP_002354915.1 or WP_002409632.1 or HMPREF1344_RS08735 or HMPREF1344_RS10230 | -
Nucleoside-Diphosphate Kinase (ATP:dADP) | ATP + dADP ⇌ ADP + dATP | cytosol | 2.7.4.6 | HMPREF1344_RS03345 or WP_002419116.1 | -
ATP:AMP Phosphotransferase Ec:2.7.4.11 | ATP + dAMP(2-) ⇌ ADP + dADP | cytosol | 2.7.4.11 | HMPREF1344_RS07420 or WP_025188638.1 | -
Ribonucleoside-Diphosphate Reductase (GDP) | GDP + Reduced thioredoxin → dGDP + H2O + Oxidized thioredoxin | cytosol | 1.17.4.1 | HMPREF1344_RS04765 and HMPREF1344_RS04770 and (HMPREF1344_RS05935 or HMPREF1344_RS04760) | -
adenylate kinase (dGTP) | AMP + dGTP ⇌ ADP + dGDP | cytosol | - | 1134801.3.817_17.peg | -
Deoxyguanylate Kinase (dGMP:ATP) | ATP + dGMP ⇌ ADP + dGDP | cytosol | 2.7.4.12, 2.7.4.13, 2.7.4.8 | (HMPREF1344_RS08735 or HMPREF1344_RS10230 or WP_002354915.1 or WP_002409632.1) or (WP_002354915.1 or WP_002409632.1 or HMPREF1344_RS08735 or HMPREF1344_RS10230) | -
Nucleoside-Diphosphate Kinase (ATP:dGDP) | ATP + dGDP ⇌ ADP + dGTP | cytosol | 2.7.4.6 | HMPREF1344_RS03345 or WP_002419116.1 | -
Nucleoside triphosphate tripolyhydrolase | dGTP + H2O → Deoxyguanosine + triphosphate(5-) | cytosol | 3.1.5.1 | WP_002419683.1 | -
ATP:Deoxyguanosine 5-Phosphotransferase | ATP + Deoxyguanosine → ADP + dGMP + H+ | cytosol | 2.7.1.113 | ((WP_002419996.1 or HMPREF1344_RS14225) and HMPREF1344_RS14225) or HMPREF1344_RS14225 | -
5-Nucleotidase (dGMP) | dGMP + H2O → Deoxyguanosine + phosphate | cytosol | 3.1.3.5, 3.1.3.89 | WP_002415851.1 | -
adenylate kinase (Inorganic triphosphate) | AMP + triphosphate(5-) ⇌ ADP + Diphosphate | cytosol | 2.7.4.3 | WP_025188638.1 or HMPREF1344_RS07420 | -
Ribonucleoside-Diphosphate Reductase (UDP) | Reduced thioredoxin + UDP → dUDP + H2O + Oxidized thioredoxin | cytosol | 1.17.4.1 | HMPREF1344_RS04765 and (HMPREF1344_RS04760 or HMPREF1344_RS05935) and HMPREF1344_RS04770 | -
ribonucleoside-triphosphate reductase (ATP) | ATP + Reduced thioredoxin → dATP + H2O + Oxidized thioredoxin | cytosol | 1.17.4.2 | HMPREF1344_RS05695 | -
ribonucleoside-triphosphate reductase (GTP) | GTP + Reduced thioredoxin → dGTP + H2O + Oxidized thioredoxin | cytosol | 1.17.4.2 | HMPREF1344_RS05695 | -
Thymidine Kinase (ATP:Thymidine) | ATP + Thymidine → ADP + dTMP + H+ | cytosol | 2.7.1.145, 2.7.1.21 | WP_002356618.1 or HMPREF1344_RS08925 | -
UMP Kinase | ATP + UMP ⇌ ADP + UDP | cytosol | 2.7.4.14, 2.7.4.22, 2.7.4.4 | (HMPREF1344_RS07420 or WP_025188638.1) or (WP_002354915.1 or WP_002409632.1 or HMPREF1344_RS08735 or HMPREF1344_RS10230) | -
Adenylosuccinate Synthase | L-aspartate + GTP + IMP → N6-(1,2-Dicarboxyethyl)-AMP + GDP + 2 H+ + phosphate | cytosol | 6.3.4.4 | 1134801.3.970.peg | -
ITPcytidine 5-phosphotransferase | Cytidine + ITP(3-) → CMP + H+ + IDP(3-) | cytosol | 2.7.4.14 | HMPREF1344_RS16655 or WP_002357612.1 | -
Nucleoside-Diphosphate Kinase (ATP:IDP) | ATP + IDP(3-) ⇌ ADP + ITP(3-) | cytosol | 2.7.4.6 | HMPREF1344_RS03345 or WP_002419116.1 | -
Deoxyadenosine Deaminase | 2-deoxyadenosine + H2O + H+ → Deoxyinosine + Ammonium | cytosol | 3.5.4.4 | WP_002356163.1 or HMPREF1344_RS07665 | -
Deoxyadenosine Kinase | ATP + 2-deoxyadenosine → ADP + dAMP(2-) + H+ | cytosol | 2.7.1.145, 2.7.1.74, 2.7.1.76 | HMPREF1344_RS14225 and (WP_002419996.1 or HMPREF1344_RS14225) | -
5-Nucleotidase (dAMP) | dAMP(2-) + H2O → 2-deoxyadenosine + phosphate | cytosol | 3.1.3.5, 3.1.3.89 | WP_002415851.1 | -
Guanylate Kinase (GMP:ATP) | ATP + GMP ⇌ ADP + GDP | cytosol | 2.7.4.8 | (HMPREF1344_RS10230 or HMPREF1344_RS08735 or WP_002409632.1 or WP_002354915.1) or (WP_002354915.1 or WP_002409632.1 or HMPREF1344_RS08735 or HMPREF1344_RS10230) | -
GMP Reductase | GMP + 2 H+ + NADPH → IMP + NADP+ + Ammonium | cytosol | 1.7.1.7 | 1134801.3.2204.peg | -
IMP Dehydrogenase | H2O + IMP + NAD+ → H+ + NADH + Xanthosine 5-phosphate | cytosol | 1.1.1.205 | 1134801.3.1972_19.peg or 1134801.3.871_19.peg | -
GMP Synthase | ATP + L-glutamine + H2O + Xanthosine 5-phosphate → AMP + L-glutamate + GMP + 2 H+ + Diphosphate | cytosol | 6.3.5.2 | 1134801.3.242_17.peg | -
5-Nucleotidase (GMP) | GMP + H2O → Guanosine + phosphate | cytosol | 3.1.3.5 | WP_002415851.1 | -
Guanosine ribohydrolase | Guanosine + H2O → Guanine + D-ribose | cytosol | 3.2.2.1 | WP_002367139.1 or HMPREF1344_RS13270 | -
5-Nucleotidase (XMP) | H2O + Xanthosine 5-phosphate → phosphate + xanthosine | cytosol | 3.1.3.5 | WP_002415851.1 | -
Xanthosine hydrolase | H2O + xanthosine → D-ribose + Xanthine | cytosol | 3.2.2.8 | WP_002367139.1 or HMPREF1344_RS13270 | -

Genes: HMPREF1344_RS03935, WP_002419148.1, HMPREF1344_RS04105, WP_002419163.1, 1134801.3.817_17.peg, WP_025188638.1, HMPREF1344_RS07420, HMPREF1344_RS08390, WP_002390402.1, HMPREF1344_RS07030, WP_002367189.1, HMPREF1344_RS08305, 1134801.3.970.peg, HMPREF1344_RS12765, HMPREF1344_RS15375, WP_002355702.1, HMPREF1344_RS16655, WP_002357612.1, WP_002356163.1, HMPREF1344_RS07665, HMPREF1344_RS14225, WP_002419996.1, HMPREF1344_RS08735, HMPREF1344_RS10230, WP_002354915.1, WP_002409632.1, HMPREF1344_RS05745, WP_002356366.1, WP_002356618.1, HMPREF1344_RS08925, HMPREF1344_RS07610, HMPREF1344_RS07605, HMPREF1344_RS07655, WP_025188640.1, WP_002356180.1, WP_002359338.1, 1134801.3.2204.peg, 1134801.3.242_17.peg, WP_002367139.1, HMPREF1344_RS13270, HMPREF1344_RS08855, 1134801.3.1972_19.peg, 1134801.3.871_19.peg, WP_002419374.1, HMPREF1344_RS03345, WP_002419116.1, 1134801.3.20_16.peg, WP_002415851.1, WP_002419683.1, HMPREF1344_RS04765, HMPREF1344_RS04770, HMPREF1344_RS05935, HMPREF1344_RS04760, HMPREF1344_RS05695, 1134801.3.2571_20.peg